One subsystem of BiGGr 562_58460, a genome-scale metabolic model of Escherichia coli (genome 562.58460): 9 reactions and 34 genes.
The model file names no subsystems; reactions are grouped by the subsystem or pathway that their identifiers have in BiGG, VMH, KEGG or MetaCyc, so a group may be only a fragment of its pathway.

reaction | equation | compartment | EC | gene rule | PMID
acetate kinase | acetate + ATP(4-) <-> acetyl phosphate(2-) + ADP(3-) | cytosol | 2.7.2.1, 2.7.2.15 | OEPKEBMM_01368 or OEPKEBMM_01855 or OEPKEBMM_00610 | -
phosphotransacetylase | acetyl-CoA(4-) + phosphate <-> acetyl phosphate(2-) + coenzyme A(4-) | cytosol | 2.3.1.8 | OEPKEBMM_01367 or OEPKEBMM_01226 | -
acetaldehyde dehydrogenase (acetylating) | acetaldehyde + coenzyme A(4-) + NAD(1-) <-> acetyl-CoA(4-) + hydron + NADH(2-) | cytosol | 1.2.1.10 | OEPKEBMM_03382 or OEPKEBMM_02484 | -
alcohol dehydrogenase (ethanol) | ethanol + NAD(1-) <-> acetaldehyde + hydron + NADH(2-) | cytosol | 1.1.1.1, 1.1.1.71 | OEPKEBMM_02484 or OEPKEBMM_02271 | -
oxaloacetate decarboxylase | hydron + oxaloacetate(2-) -> CO2 + pyruvate | cytosol | 1.1.1.38, 1.1.1.40, 4.1.1.3 | OEPKEBMM_01854 | -
pyruvate formate lyase | coenzyme A(4-) + pyruvate -> acetyl-CoA(4-) + formate | cytosol | 2.3.1.54 | (OEPKEBMM_02854 and OEPKEBMM_02812) or (OEPKEBMM_02854 and OEPKEBMM_00611) or (OEPKEBMM_04205 and OEPKEBMM_04204) or (OEPKEBMM_02854 and OEPKEBMM_02812 and OEPKEBMM_01095) | -
Formate-hydrogen lyase | formate + hydron -> CO2 + dihydrogen | cytosol | - | (OEPKEBMM_04058 and OEPKEBMM_01186 and OEPKEBMM_01189 and OEPKEBMM_01192 and OEPKEBMM_01197 and OEPKEBMM_01196 and OEPKEBMM_01190 and OEPKEBMM_01185 and OEPKEBMM_01187 and OEPKEBMM_01194 and OEPKEBMM_01199) or (OEPKEBMM_04058 and OEPKEBMM_00984 and OEPKEBMM_00983 and OEPKEBMM_00982 and OEPKEBMM_00986 and OEPKEBMM_00985 and OEPKEBMM_00987) | - Closed in the default model.
D-lactate dehydrogenase | (R)-lactate + NAD(1-) <-> hydron + NADH(2-) + pyruvate | cytosol | 1.1.1.28 | OEPKEBMM_02367 | -
acetyl-CoA synthetase | acetate + ATP(4-) + coenzyme A(4-) -> acetyl-CoA(4-) + adenosine 5'-monophosphate(2-) + diphosphate(3-) | cytosol | 6.2.1.1 | OEPKEBMM_04069 | -

Genes: OEPKEBMM_03382, OEPKEBMM_02484, OEPKEBMM_04069, OEPKEBMM_02854, OEPKEBMM_02812, OEPKEBMM_00611, OEPKEBMM_04205, OEPKEBMM_04204, OEPKEBMM_01095, OEPKEBMM_01367, OEPKEBMM_01226, OEPKEBMM_01368, OEPKEBMM_01855, OEPKEBMM_00610, OEPKEBMM_02271, OEPKEBMM_01854, OEPKEBMM_04058, OEPKEBMM_01186, OEPKEBMM_01189, OEPKEBMM_01192, OEPKEBMM_01197, OEPKEBMM_01196, OEPKEBMM_01190, OEPKEBMM_01185, OEPKEBMM_01187, OEPKEBMM_01194, OEPKEBMM_01199, OEPKEBMM_00984, OEPKEBMM_00983, OEPKEBMM_00982, OEPKEBMM_00986, OEPKEBMM_00985, OEPKEBMM_00987, OEPKEBMM_02367

Subsystem: Pyruvate metabolism